Cardiolipin Biosynthesis CL(i-13:0/18:2(9Z,11Z)/20:0/i-24:0) (SMP0702590)

Organism: Rattus norvegicus
Category: Metabolite Pathway / Metabolic
Propagated by homology from SMP0242190

Description:
Cardiolipin (CL) is an important component of the inner mitochondrial membrane where it constitutes about 20% of the total lipid composition. It is essential for the optimal function of numerous enzymes that are involved in mitochondrial energy metabolism (Wikipedia). Cardiolipin biosynthesis occurs mainly in the mitochondria, but there also exists an alternative synthesis route for CDP-diacylglycerol that takes place in the endoplasmic reticulum. This second route may supplement this pathway. All membrane-localized enzymes are coloured dark green in the image. First, dihydroxyacetone phosphate (or glycerone phosphate) from glycolysis is used by the cytosolic enzyme glycerol-3-phosphate dehydrogenase [NAD(+)] to synthesize sn-glycerol 3-phosphate. Second, the mitochondrial outer membrane enzyme glycerol-3-phosphate acyltransferase esterifies an acyl-group to the sn-1 position of sn-glycerol 3-phosphate to form 1-acyl-sn-glycerol 3-phosphate (lysophosphatidic acid or LPA). Third, the enzyme 1-acyl-sn-glycerol-3-phosphate acyltransferase converts LPA into phosphatidic acid (PA or 1,2-diacyl-sn-glycerol 3-phosphate) by esterifying an acyl-group to the sn-2 position of the glycerol backbone. PA is then transferred to the inner mitochondrial membrane to continue cardiolipin synthesis. Fourth, magnesium-dependent phosphatidate cytidylyltransferase catalyzes the conversion of PA into CDP-diacylglycerol. Fifth, CDP-diacylglycerol--glycerol-3-phosphate 3-phosphatidyltransferase synthesizes phosphatidylglycerophosphate (PGP). Sixth, phosphatidylglycerophosphatase and protein-tyrosine phosphatase dephosphorylates PGP to form phosphatidylglycerol (PG). Last, cardiolipin synthase catalyzes the synthesis of cardiolipin by transferring a phosphatidyl group from a second CDP-diacylglycerol to PG. It requires a divalent metal cation cofactor.

References:
PMID 15057822, PMID 22673903, PMID 15489334, PMID 15632090